model (SysBioChalmers/EnzymeConstrained_humanModels): Ascorbate and aldarate metabolism
Organism: Homo sapiens
4 reactions and 8 genes.

- dehydroascorbic acid + NADPH => ascorbate + NADP+ in the cytosol. HMR_6396, encoded by GLRX2 or GLRX.
- D-glucurono-6,3-lactone + H2O <=> glucuronate + H+ in the endoplasmic reticulum. HMR_8345, no gene assigned.
- H2O + L-gulono-1,4-lactone <=> H+ + L-gulonate in the endoplasmic reticulum. HMR_8346, encoded by RGN.
- D-glucurono-6,3-lactone + 2 H2O + NAD+ => D-glucarate + 3 H+ + NADH in the cytosol. HMR_8349 (EC 1.2.1.3), encoded by ALDH3A2 or ALDH2 or ALDH1B1 or ALDH9A1 or ALDH7A1.